One subsystem of 699036.5.PATRIC.KEGGprot.bhi (csbl/cdifficile_diet_interactions), a genome-scale metabolic model of an organism or community that the file does not name: 13 reactions and 8 genes.
The model file names no subsystems; reactions are grouped by the subsystem or pathway that their identifiers have in BiGG, VMH, KEGG or MetaCyc, so a group may be only a fragment of its pathway.
The model names genes by KEGG entries, such as cdf:CD630_09920. These are probably homologs, not this organism's own genes.

reaction | equation | compartment | EC | gene rule | PMID
(2R,3S)-3-isopropylmalate:NAD+ oxidoreductase | 3-Isopropylmalate + NAD <=> 2-isopropyl-3-oxosuccinate + NADH + H+ | cytosol | 1.1.1.85 | cdf:CD630_09920 | -
Isopropylmalate Isomerase | 3-Isopropylmalate <=> 2-Isopropylmaleate + H2O | cytosol | 4.2.1.33 | cdf:CD630_09910 or cdf:CD630_09900 | -
Isopropylmalate Isomerase | 2-Isopropylmalate <=> H2O + 2-Isopropylmaleate | cytosol | 4.2.1.33 | cdf:CD630_09910 or cdf:CD630_09900 | -
(R)-2-Methylmalate Hydro-Lyase | D-Citramalate <=> H2O + Citraconate | cytosol | 4.2.1.35 | cdf:CD630_09910 or cdf:CD630_09900 | -
2-methylmaleate hydratase | Citraconate + H2O <=> D-erythro-3-Methylmalate | cytosol | - | cdf:CD630_09910 or cdf:CD630_09900 | -
(2R,3S)-3-methylmalate:NAD+ oxidoreductase | D-erythro-3-Methylmalate + NAD => 2-Oxobutyrate + NADH + CO2 | cytosol | 1.1.1.85 | cdf:CD630_09920 | -
Acetolactate Synthase | Pyruvate + H+ + 2-Oxobutyrate <=> CO2 + 2-Aceto-2-hydroxybutanoate | cytosol | 2.2.1.6 | cdc:CD196_1437 | -
(S)-2-Aceto-2-hydroxybutanoate:NADP+ oxidoreductase (isomerizing) | 2-Aceto-2-hydroxybutanoate <=> (R)-3-Hydroxy-3-methyl-2-oxopentanoate | cytosol | 1.1.1.86, 5.4.99.3 | cdc:CD196_1436 | -
(R)-2,3-Dihydroxy-3-methylpentanoate:NADP+ oxidoreductase | NADP + 2,3-Dihydroxy-3-methylvalerate <=> NADPH + H+ + (R)-3-Hydroxy-3-methyl-2-oxopentanoate | cytosol | 1.1.1.86 | cdc:CD196_1436 | -
2-Isopropylmalate Synthase | H2O + Acetyl-CoA + 3-Methyl-2-oxobutanoate => CoA + H+ + 2-Isopropylmalate | cytosol | 2.3.3.13, 4.1.3.12 | cdc:CD196_0862 or cdy:F3K33_10860 | -
Dihydroxy-Acid Dehydratase | 2,3-Dihydroxy-3-methylvalerate => H2O + 3MOP | cytosol | 4.2.1.9 | cdc:CD196_1884 | -
(S)-2-Acetolactate methylmutase | (2S)-2-hydroxy-2-methyl-3-oxobutanoate <=> 2-Oxo-3-hydroxyisovalerate | cytosol | 1.1.1.86, 5.4.99.3 | cdc:CD196_1436 | -
(R)-2,3-Dihydroxy-3-methylbutanoate:NADP+ oxidoreductase | NADP + 2,3-Dihydroxy-isovalerate <=> NADPH + H+ + 2-Oxo-3-hydroxyisovalerate | cytosol | 1.1.1.86 | cdc:CD196_1436 | -

Genes: cdf:CD630_09920, cdf:CD630_09910, cdf:CD630_09900, cdc:CD196_1437, cdc:CD196_0862, cdy:F3K33_10860, cdc:CD196_1884, cdc:CD196_1436

Subsystem: Valine, leucine and isoleucine biosynthesis